One subsystem of 1549855.20 (emmamglass/ProbioticsAndWomensHealth), a genome-scale metabolic model of Haematospirillum jordaniae: 4 reactions and 4 genes.
The model file names no subsystems; reactions are grouped by the subsystem or pathway that their identifiers have in BiGG, VMH, KEGG or MetaCyc, so a group may be only a fragment of its pathway.
The model names genes by KEGG entries, such as vff:VITFI_CDS0187. These are probably homologs, not this organism's own genes.

1. Phosphoribosyl-Atp Pyrophosphatase, EC 3.6.1.31
   Phosphoribosyl-ATP + H2O → Phosphoribosyl-AMP + PPi + 2 H+  (cytosol)
   Genes: vff:VITFI_CDS0187 or hjo:AY555_03505

2. 1-(5-phospho-D-ribosyl)-AMP 1,6-hydrolase, EC 3.5.4.19
   H2O + Phosphoribosyl-AMP ⇌ phosphoribosylformiminoaicar-phosphate  (cytosol)
   Genes: vff:VITFI_CDS0187 or hjo:AY555_03505

3. N-Formyl-L-glutamate amidohydrolase, EC 3.5.1.68
   N-Formyl-L-glutamate + H2O ⇌ L-Glutamate + Formate  (cytosol)
   Genes: rle:RL4092

4. GLUTAMIDOTRANS-RXN, EC 2.4.2.-, 4.1.3.-, 4.3.2.10
   phosphoribulosylformimino-AICAR-phosphate + L-Glutamine → D-erythro-imidazol-glycerol-phosphate + L-Glutamate + H+ + AICAR  (cytosol)
   Genes: rsy:RSUY_05230

Subsystem: Histidine metabolism